DBVPG1373 (cdanielmachado/yeast_36_strains): Purine metabolism
Organism: Saccharomyces cerevisiae S288C
3 reactions and 3 genes.
The model file names no subsystems; reactions are grouped by the subsystem or pathway that their identifiers have in BiGG, VMH, KEGG or MetaCyc, so a group may be only a fragment of its pathway.

- AMP + ATP => 2 ADP in the mitochondria. Adenylate kinase  mitochondrial (EC 2.7.4.3), encoded by ADK2 [YER170W]. Closed in the default model.
- Guanosine + H2O => Guanine + D-Ribose in the cytosol. Ribosylpyrimidine nucleosidase (EC 3.2.2.1, 3.2.2.8), encoded by URH1 [YDR400W].
- ATP + IDP <=> ADP + ITP in the cytosol. Nucleoside diphosphate kinase  ATPIDP (EC 2.7.4.6), encoded by YNK1 [YKL067W].

Genes: ADK2, URH1, YNK1